# Carbon metabolism - Thermus thermophilus HB27
KEGG pathway tth01200
Organism: Thermus thermophilus HB27 (Prokaryotes > Bacteria > Deinococcota > Thermus)
Projected from a reference pathway through KEGG orthologs, so not all of it need apply to this organism.
Class: Pathway map

Carbon metabolism is the most basic aspect of life. This map presents an overall view of central carbon metabolism, where the number of carbons is shown for each compound denoted by a circle, excluding a cofactor (CoA, CoM, THF, or THMPT) that is replaced by an asterisk. The map contains carbon utilization pathways of glycolysis (map00010), pentose phosphate pathway (map00030), and citrate cycle (map00020), and six known carbon fixation pathways (map00710 and map00720) as well as some pathways of methane metabolism (map00680). The six carbon fixation pathways are: (1) reductive pentose phosphate cycle (Calvin cycle) in plants and cyanobacteria that perform oxygenic photosynthesis, (2) reductive citrate cycle in photosynthetic green sulfur bacteria and some chemolithoautotrophs, (3) 3-hydroxypropionate bi-cycle in photosynthetic green nonsulfur bacteria, two variants of 4-hydroxybutyrate pathways in Crenarchaeota called (4) hydroxypropionate-hydroxybutyrate cycle and (5) dicarboxylate-hydroxybutyrate cycle, and (6) reductive acetyl-CoA pathway in methanogenic bacteria.

Glycolysis (Embden-Meyerhof pathway), glucose => pyruvate (module M00001, complete in this genome):
Step 1: alpha-D-Glucose => alpha-D-Glucose 6-phosphate. ATP + alpha-D-Glucose <=> ADP + alpha-D-Glucose 6-phosphate (R01786, EC 2.7.1.2). Catalysed by glucokinase: TT_C1688.
Step 2: alpha-D-Glucose 6-phosphate <=> D-Fructose 6-phosphate (R13199, EC 5.3.1.9). Catalysed by glucose-6-phosphate isomerase: TT_C1710.
Step 3: D-Fructose 6-phosphate => D-Fructose 1,6-bisphosphate. ATP + D-Fructose 6-phosphate <=> ADP + D-Fructose 1,6-bisphosphate (R00756, EC 2.7.1.11). Catalysed by 6-phosphofructokinase 1: TT_C1597.
Step 4: D-Fructose 1,6-bisphosphate <=> Glycerone phosphate + D-Glyceraldehyde 3-phosphate (R01068, EC 4.1.2.13). Catalysed by fructose 1,6-bisphosphate aldolase/phosphatase: TT_C0616; fructose-bisphosphate aldolase, class II: TT_C1414.
Step 5: Glycerone phosphate <=> D-Glyceraldehyde 3-phosphate. D-Glyceraldehyde 3-phosphate <=> Glycerone phosphate (R01015, EC 5.3.1.1). Catalysed by triosephosphate isomerase (TIM): TT_C0581.
Step 6: D-Glyceraldehyde 3-phosphate <=> 3-Phospho-D-glyceroyl phosphate. D-Glyceraldehyde 3-phosphate + Orthophosphate + NAD+ <=> 3-Phospho-D-glyceroyl phosphate + NADH + H+ (R01061, EC 1.2.1.12). Catalysed by glyceraldehyde 3-phosphate dehydrogenase (phosphorylating): TT_C0549.
Step 7: 3-Phospho-D-glyceroyl phosphate <=> 3-Phospho-D-glycerate. ATP + 3-Phospho-D-glycerate <=> ADP + 3-Phospho-D-glyceroyl phosphate (R01512, EC 2.7.2.3). Catalysed by phosphoglycerate kinase: TT_C0550.
Step 8: 3-Phospho-D-glycerate <=> 2-Phospho-D-glycerate. 2-Phospho-D-glycerate <=> 3-Phospho-D-glycerate (R01518, EC 5.4.2.12). Catalysed by 2,3-bisphosphoglycerate-independent phosphoglycerate mutase: TT_C1888.
Step 9: 2-Phospho-D-glycerate <=> Phosphoenolpyruvate. 2-Phospho-D-glycerate <=> Phosphoenolpyruvate + H2O (R00658, EC 4.2.1.11). Catalysed by enolase 1/2/3: TT_C1610.
Step 10: Phosphoenolpyruvate => Pyruvate. ATP + Pyruvate <=> ADP + Phosphoenolpyruvate (R00200, EC 2.7.1.40). Catalysed by pyruvate kinase: TT_C1611.

Citrate cycle (TCA cycle, Krebs cycle) (module M00009, complete in this genome):
Step 1: Acetyl-CoA + Oxaloacetate <=> Citrate. Citrate + CoA <=> Acetyl-CoA + H2O + Oxaloacetate (R00351, EC 2.3.3.1, 2.3.3.5). Catalysed by citrate synthase: TT_C0978.
Step 2: Citrate => Isocitrate. Citrate <=> cis-Aconitate + H2O (R01325, EC 4.2.1.3). Catalysed by aconitate hydratase: TT_C0374. Then: Isocitrate <=> cis-Aconitate + H2O (R01900, EC 4.2.1.3). Catalysed by aconitate hydratase: TT_C0374. Alternatively: Citrate <=> Isocitrate (R01324, EC 4.2.1.3). Catalysed by aconitate hydratase: TT_C0374.
Step 3: Isocitrate => 2-Oxoglutarate. Isocitrate + NADP+ <=> Oxalosuccinate + NADPH + H+ (R01899, EC 1.1.1.42). Catalysed by isocitrate dehydrogenase: TT_C1172. Then: Oxalosuccinate <=> 2-Oxoglutarate + CO2 (R00268, EC 1.1.1.42). Catalysed by isocitrate dehydrogenase: TT_C1172. Alternatively: Isocitrate + NADP+ <=> 2-Oxoglutarate + CO2 + NADPH + H+ (R00267, EC 1.1.1.42). Catalysed by isocitrate dehydrogenase: TT_C1172.
Step 4: 2-Oxoglutarate + Enzyme N6-(lipoyl)lysine => [Dihydrolipoyllysine-residue succinyltransferase] S-succinyldihydrolipoyllysine. 2-Oxoglutarate + Thiamin diphosphate <=> 3-Carboxy-1-hydroxypropyl-ThPP + CO2 (R00621, EC 1.2.4.2). Catalysed by 2-oxoglutarate dehydrogenase E1 component: TT_C1698. Then: 3-Carboxy-1-hydroxypropyl-ThPP + Enzyme N6-(lipoyl)lysine <=> [Dihydrolipoyllysine-residue succinyltransferase] S-succinyldihydrolipoyllysine + Thiamin diphosphate (R03316, EC 1.2.4.2). Catalysed by 2-oxoglutarate dehydrogenase E1 component: TT_C1698. Alternatively: 2-Oxoglutarate + Enzyme N6-(lipoyl)lysine <=> [Dihydrolipoyllysine-residue succinyltransferase] S-succinyldihydrolipoyllysine + CO2 (R01700, EC 1.2.4.2). Catalysed by 2-oxoglutarate dehydrogenase E1 component: TT_C1698.
Step 5: [Dihydrolipoyllysine-residue succinyltransferase] S-succinyldihydrolipoyllysine => Succinyl-CoA + Enzyme N6-(dihydrolipoyl)lysine. Succinyl-CoA + Enzyme N6-(dihydrolipoyl)lysine <=> CoA + [Dihydrolipoyllysine-residue succinyltransferase] S-succinyldihydrolipoyllysine (R02570, EC 2.3.1.61). Catalysed by 2-oxoglutarate dehydrogenase E2 component (dihydrolipoamide succinyltransferase): TT_C1699.
Step 6: Enzyme N6-(dihydrolipoyl)lysine => Enzyme N6-(lipoyl)lysine. Enzyme N6-(dihydrolipoyl)lysine + NAD+ <=> Enzyme N6-(lipoyl)lysine + NADH + H+ (R07618, EC 1.8.1.4). Catalysed by dihydrolipoyl dehydrogenase: TT_C1700, TT_C1753.
Alternative to steps 4-5: 2-Oxoglutarate <=> Succinyl-CoA. 2 Reduced ferredoxin + Succinyl-CoA + CO2 + 2 H+ <=> 2 Oxidized ferredoxin + 2-Oxoglutarate + CoA (R01197, EC 1.2.7.11, 1.2.7.3). Catalysed by 2-oxoglutarate/2-oxoacid ferredoxin oxidoreductase subunit alpha: TT_C1591; 2-oxoglutarate/2-oxoacid ferredoxin oxidoreductase subunit beta: TT_C1592.
Step 7: Succinyl-CoA <=> Succinate. ATP + Succinate + CoA <=> ADP + Orthophosphate + Succinyl-CoA (R00405, EC 6.2.1.5). Catalysed by succinyl-CoA synthetase alpha subunit: TT_C0169; succinyl-CoA synthetase beta subunit: TT_C0170.
Step 8: Succinate <=> Fumarate. Quinone + Succinate <=> Hydroquinone + Fumarate (R02164, EC 1.3.5.1). Catalysed by succinate dehydrogenase flavoprotein subunit: TT_C1090; succinate dehydrogenase iron-sulfur subunit: TT_C1089; succinate dehydrogenase cytochrome b subunit: TT_C1092; succinate dehydrogenase membrane anchor subunit: TT_C1091.
Step 9: Fumarate <=> (S)-Malate. (S)-Malate <=> Fumarate + H2O (R01082, EC 4.2.1.2). Catalysed by fumarate hydratase, class II: TT_C0190.
Step 10: (S)-Malate <=> Oxaloacetate. (S)-Malate + NAD+ <=> Oxaloacetate + NADH + H+ (R00342, EC 1.1.1.37). Catalysed by malate dehydrogenase: TT_C0168.

Pentose phosphate pathway, non-oxidative phase, fructose-6P => ribose-5P (module M00007, complete in this genome):
Step 1: D-Fructose 6-phosphate + D-Glyceraldehyde 3-phosphate <=> D-Erythrose 4-phosphate + D-Xylulose 5-phosphate (R01067, EC 2.2.1.1). Catalysed by transketolase: TT_C1896.
Step 2: D-Erythrose 4-phosphate + D-Fructose 6-phosphate <=> Sedoheptulose 7-phosphate + D-Glyceraldehyde 3-phosphate. Sedoheptulose 7-phosphate + D-Glyceraldehyde 3-phosphate <=> D-Erythrose 4-phosphate + D-Fructose 6-phosphate (R08575, EC 2.2.1.2). Catalysed by transaldolase: TT_C0701.
Step 3: Sedoheptulose 7-phosphate + D-Glyceraldehyde 3-phosphate <=> D-Ribose 5-phosphate + D-Xylulose 5-phosphate (R01641, EC 2.2.1.1). Catalysed by transketolase: TT_C1896.
Step 4: D-Xylulose 5-phosphate <=> D-Ribulose 5-phosphate. D-Ribulose 5-phosphate <=> D-Xylulose 5-phosphate (R01529, EC 5.1.3.1). Catalysed by ribulose-phosphate 3-epimerase: TT_C1898.
Step 5: D-Ribulose 5-phosphate <=> D-Ribose 5-phosphate. D-Ribose 5-phosphate <=> D-Ribulose 5-phosphate (R01056, EC 5.3.1.6). Catalysed by ribose 5-phosphate isomerase A: TT_C0932.

Glyoxylate cycle (module M00012, complete in this genome):
Step 1: Acetyl-CoA + Oxaloacetate <=> Citrate. Reaction R00351 (TT_C0978), as in step 1 of module M00009.
Step 2: Citrate => cis-Aconitate. Reaction R01325 (TT_C0374), as in step 2 of module M00009.
Step 3: cis-Aconitate => Isocitrate. Reaction R01900 (TT_C0374), as in step 2 of module M00009.
Step 4: Isocitrate => Glyoxylate. Isocitrate <=> Succinate + Glyoxylate (R00479, EC 4.1.3.1). Catalysed by isocitrate/methylisocitrate lyase: TT_C1485.
Step 5: Acetyl-CoA + Glyoxylate <=> (S)-Malate. (S)-Malate + CoA <=> Acetyl-CoA + H2O + Glyoxylate (R00472, EC 2.3.3.9). Catalysed by malate synthase: TT_C0130.
Step 6: (S)-Malate <=> Oxaloacetate. Reaction R00342 (TT_C0168), as in step 10 of module M00009.

Glycine cleavage system (module M00621, complete in this genome):
Step 1: Glycine + Lipoylprotein <=> [Protein]-S8-aminomethyldihydrolipoyllysine + CO2 (R03425, EC 1.4.4.2). Catalysed by glycine cleavage system P protein (glycine dehydrogenase) subunit 1: TT_C0150; glycine cleavage system P protein (glycine dehydrogenase) subunit 2: TT_C0151.
Step 2: [Protein]-S8-aminomethyldihydrolipoyllysine + Tetrahydrofolate <=> Dihydrolipoylprotein + 5,10-Methylenetetrahydrofolate + Ammonia (R04125, EC 2.1.2.10). Catalysed by glycine cleavage system T protein (aminomethyltransferase): TT_C0148.
Step 3: Dihydrolipoylprotein => Lipoylprotein. Dihydrolipoylprotein + NAD+ <=> Lipoylprotein + NADH + H+ (R03815, EC 1.8.1.4). Catalysed by dihydrolipoyl dehydrogenase: TT_C1700, TT_C1753.
Step 4: From the substrate of step 2: Glycine + Tetrahydrofolate => Ammonia + 5,10-Methylenetetrahydrofolate. Glycine + Tetrahydrofolate + NAD+ <=> 5,10-Methylenetetrahydrofolate + Ammonia + CO2 + NADH + H+ (R01221, EC 1.4.1.27). Catalysed by glycine cleavage system P protein (glycine dehydrogenase) subunit 1: TT_C0150; glycine cleavage system P protein (glycine dehydrogenase) subunit 2: TT_C0151; dihydrolipoyl dehydrogenase: TT_C1700, TT_C1753; glycine cleavage system T protein (aminomethyltransferase): TT_C0148; glycine cleavage system H protein: TT_C0149.

Reductive pentose phosphate cycle (Calvin cycle) (module M00165, partly present):
Step 1: CO2 + D-Ribulose 1,5-bisphosphate => 3-Phospho-D-glycerate. Reaction R00024. No gene is listed for this step.
Step 2: 3-Phospho-D-glycerate <=> 3-Phospho-D-glyceroyl phosphate. Reaction R01512 (TT_C0550), as in step 7 of module M00001.
Step 3: 3-Phospho-D-glyceroyl phosphate <=> D-Glyceraldehyde 3-phosphate. Reaction R01061 (TT_C0549), as in step 6 of module M00001.
Step 4: D-Glyceraldehyde 3-phosphate <=> Glycerone phosphate. Reaction R01015 (TT_C0581), as in step 5 of module M00001.
Step 5: D-Glyceraldehyde 3-phosphate + Glycerone phosphate <=> D-Fructose 1,6-bisphosphate. Reaction R01068 (TT_C0616, TT_C1414), as in step 4 of module M00001.
Step 6: D-Fructose 1,6-bisphosphate => D-Fructose 6-phosphate. D-Fructose 1,6-bisphosphate + H2O <=> D-Fructose 6-phosphate + Orthophosphate (R00762, EC 3.1.3.11). Catalysed by fructose 1,6-bisphosphate aldolase/phosphatase: TT_C0616; fructose-1,6-bisphosphatase II: TT_C1081.
Step 7: D-Fructose 6-phosphate + D-Glyceraldehyde 3-phosphate <=> D-Erythrose 4-phosphate + D-Xylulose 5-phosphate. Reaction R01067 (TT_C1896), as in step 1 of module M00007.
Step 8: D-Erythrose 4-phosphate + Glycerone phosphate => Sedoheptulose 1,7-bisphosphate. Sedoheptulose 1,7-bisphosphate <=> Glycerone phosphate + D-Erythrose 4-phosphate (R01829, EC 4.1.2.13). Catalysed by fructose-bisphosphate aldolase, class II: TT_C1414.
Step 9: From the product of step 7: D-Erythrose 4-phosphate + D-Fructose 6-phosphate <=> Sedoheptulose 7-phosphate + D-Glyceraldehyde 3-phosphate. Reaction R08575 (TT_C0701), as in step 2 of module M00007.
Step 10: From the product of step 8: Sedoheptulose 1,7-bisphosphate => Sedoheptulose 7-phosphate. Reaction R01845. No gene is listed for this step.
Step 11: Sedoheptulose 7-phosphate + D-Glyceraldehyde 3-phosphate <=> D-Ribose 5-phosphate + D-Xylulose 5-phosphate. Reaction R01641 (TT_C1896), as in step 3 of module M00007.
Step 12: D-Ribose 5-phosphate <=> D-Ribulose 5-phosphate. Reaction R01056 (TT_C0932), as in step 5 of module M00007.
Step 13: From the product of step 11: D-Xylulose 5-phosphate <=> D-Ribulose 5-phosphate. Reaction R01529 (TT_C1898), as in step 4 of module M00007.
Step 14: D-Ribulose 5-phosphate => D-Ribulose 1,5-bisphosphate. Reaction R01523. No gene is listed for this step.

Reductive citrate cycle (Arnon-Buchanan cycle) (module M00173, partly present):
Step 1: Acetyl-CoA <=> Pyruvate. 2 Reduced ferredoxin + Acetyl-CoA + CO2 + 2 H+ <=> 2 Oxidized ferredoxin + Pyruvate + CoA (R01196, EC 1.2.7.11). Catalysed by 2-oxoglutarate/2-oxoacid ferredoxin oxidoreductase subunit alpha: TT_C1591; 2-oxoglutarate/2-oxoacid ferredoxin oxidoreductase subunit beta: TT_C1592.
Step 2: Pyruvate => Phosphoenolpyruvate. ATP + Pyruvate + H2O <=> AMP + Phosphoenolpyruvate + Orthophosphate (R00199, EC 2.7.9.2). Catalysed by pyruvate, water dikinase: TT_C1136. Alternatively: ATP + Pyruvate + Orthophosphate <=> AMP + Phosphoenolpyruvate + Diphosphate (R00206, EC 2.7.9.1). Catalysed by pyruvate, orthophosphate dikinase: TT_C0304.
Step 3: Phosphoenolpyruvate => Oxaloacetate. Orthophosphate + Oxaloacetate <=> H2O + Phosphoenolpyruvate + CO2 (R00345, EC 4.1.1.31). Catalysed by phosphoenolpyruvate carboxylase: TT_C0260.
Step 4: Oxaloacetate <=> (S)-Malate. Reaction R00342 (TT_C0168), as in step 10 of module M00009.
Step 5: (S)-Malate <=> Fumarate. Reaction R01082 (TT_C0190), as in step 9 of module M00009.
Step 6: Fumarate <=> Succinate. Reaction R02164 (TT_C1090, TT_C1089, TT_C1092, TT_C1091), as in step 8 of module M00009.
Step 7: Succinate <=> Succinyl-CoA. Reaction R00405 (TT_C0169, TT_C0170), as in step 7 of module M00009.
Step 8: Succinyl-CoA <=> 2-Oxoglutarate. Reaction R01197 (TT_C1591, TT_C1592), as in the alternative to steps 4-5 of module M00009.
Step 9: 2-Oxoglutarate <=> Isocitrate. Reaction R00267 (TT_C1172), as in step 3 of module M00009.
Step 10: Isocitrate => cis-Aconitate. Reaction R01900 (TT_C0374), as in step 2 of module M00009.
Step 11: cis-Aconitate => Citrate. Reaction R01325 (TT_C0374), as in step 2 of module M00009.
Step 12: Citrate => (3S)-Citryl-CoA. Reaction R01322. No gene is listed for this step.
Step 13: (3S)-Citryl-CoA => Oxaloacetate + Acetyl-CoA. Reaction R00354. No gene is listed for this step.

Formaldehyde assimilation, serine pathway (module M00346, partly present):
Step 1: Glycine => L-Serine. 5,10-Methylenetetrahydrofolate + Glycine + H2O <=> Tetrahydrofolate + L-Serine (R00945, EC 2.1.2.1). Catalysed by glycine hydroxymethyltransferase: TT_C1160.
Step 2: L-Serine => Hydroxypyruvate. L-Serine + Glyoxylate <=> Hydroxypyruvate + Glycine (R00588, EC 2.6.1.45). Catalysed by alanine-glyoxylate transaminase / serine-glyoxylate transaminase / serine-pyruvate transaminase: TT_C1813.
Step 3: Hydroxypyruvate => D-Glycerate. Reaction R01388. No gene is listed for this step.
Step 4: D-Glycerate => 2-Phospho-D-glycerate. D-Glycerate + ATP <=> 2-Phospho-D-glycerate + ADP (R08572, EC 2.7.1.165). Catalysed by glycerate 2-kinase: TT_C0124.
Step 5: 2-Phospho-D-glycerate <=> Phosphoenolpyruvate. Reaction R00658 (TT_C1610), as in step 9 of module M00001.
Step 6: Phosphoenolpyruvate => Oxaloacetate. Reaction R00345 (TT_C0260), as in step 3 of module M00173.
Step 7: Oxaloacetate <=> (S)-Malate. Reaction R00342 (TT_C0168), as in step 10 of module M00009.
Step 8: (S)-Malate => L-Malyl-CoA. Reaction R01256. No gene is listed for this step.
Step 9: L-Malyl-CoA <=> Glyoxylate. Reaction R00473. No gene is listed for this step.
Step 10: Glyoxylate => Glycine. Reaction R00588 (TT_C1813), as in step 2 of module M00346.

Semi-phosphorylative Entner-Doudoroff pathway, gluconate => glycerate-3P (module M00308, partly present):
Step 1: D-Gluconic acid => 2-Dehydro-3-deoxy-D-gluconate. Reaction R01538. No gene is listed for this step.
Step 2: 2-Dehydro-3-deoxy-D-gluconate => 2-Dehydro-3-deoxy-6-phospho-D-gluconate. ATP + 2-Dehydro-3-deoxy-D-gluconate <=> ADP + 2-Dehydro-3-deoxy-6-phospho-D-gluconate (R01541, EC 2.7.1.45). Catalysed by 2-dehydro-3-deoxygluconokinase: TT_P0036.
Step 3: 2-Dehydro-3-deoxy-6-phospho-D-gluconate <=> D-Glyceraldehyde 3-phosphate + Pyruvate (R05605, EC 4.1.2.14). Catalysed by 2-dehydro-3-deoxyphosphogluconate aldolase / (4S)-4-hydroxy-2-oxoglutarate aldolase: TT_P0030.
Step 4: D-Glyceraldehyde 3-phosphate <=> 3-Phospho-D-glyceroyl phosphate. Reaction R01061 (TT_C0549), as in step 6 of module M00001.
Step 5: 3-Phospho-D-glyceroyl phosphate <=> 3-Phospho-D-glycerate. Reaction R01512 (TT_C0550), as in step 7 of module M00001.

Serine biosynthesis, glycerate-3P => serine (module M00020, partly present):
Step 1: 3-Phospho-D-glycerate => 3-Phosphonooxypyruvate. 3-Phospho-D-glycerate + NAD+ <=> 3-Phosphonooxypyruvate + NADH + H+ (R01513, EC 1.1.1.95). Catalysed by D-3-phosphoglycerate dehydrogenase / 2-oxoglutarate reductase: TT_C0586.
Step 2: 3-Phosphonooxypyruvate => O-Phospho-L-serine. Reaction R04173. No gene is listed for this step.
Step 3: O-Phospho-L-serine => L-Serine. O-Phospho-L-serine + H2O <=> L-Serine + Orthophosphate (R00582, EC 3.1.3.3). Catalysed by phosphoserine phosphatase: TT_C1695.

Propanoyl-CoA metabolism, propanoyl-CoA => succinyl-CoA (module M00741, partly present):
Step 1: Propanoyl-CoA => (S)-Methylmalonyl-CoA. Reaction R01859. No gene is listed for this step.
Step 2: (S)-Methylmalonyl-CoA => (R)-Methylmalonyl-CoA. (R)-Methylmalonyl-CoA <=> (S)-Methylmalonyl-CoA (R02765, EC 5.1.99.1). Catalysed by methylmalonyl-CoA/ethylmalonyl-CoA epimerase: coA (TT_C0024).
Step 3: (R)-Methylmalonyl-CoA <=> Succinyl-CoA (R00833, EC 5.4.99.2). Catalysed by methylmalonyl-CoA mutase, N-terminal domain: TT_C0677, TT_C0882; methylmalonyl-CoA mutase, C-terminal domain: TT_C0676.

Further reactions:
Acetyl-CoA => Malonyl-CoA. ATP + Acetyl-CoA + HCO3- <=> ADP + Orthophosphate + Malonyl-CoA (R00742, EC 6.4.1.2). Catalysed by acetyl-CoA carboxylase, biotin carboxylase subunit: TT_C0758; acetyl-CoA carboxylase carboxyl transferase subunit alpha: TT_C1408; acetyl-CoA carboxylase carboxyl transferase subunit beta: TT_C1409; acetyl-CoA carboxylase biotin carboxyl carrier protein: TT_C0759.
(S)-3-Hydroxybutanoyl-CoA <=> Acetoacetyl-CoA. (S)-3-Hydroxybutanoyl-CoA + NAD+ <=> Acetoacetyl-CoA + NADH + H+ (R01975, EC 1.1.1.35). Catalysed by 3-hydroxyacyl-CoA dehydrogenase: TT_C0534.
Acetoacetyl-CoA <=> Acetyl-CoA. 2 Acetyl-CoA <=> CoA + Acetoacetyl-CoA (R00238, EC 2.3.1.16, 2.3.1.9). Catalysed by acetyl-CoA C-acetyltransferase: TT_C0191, TT_C0330.
(R)-3-Hydroxybutanoyl-CoA <=> Crotonoyl-CoA. (R)-3-Hydroxybutanoyl-CoA <=> Crotonoyl-CoA + H2O (R03027, EC 4.2.1.55). Catalysed by 3-hydroxybutyryl-CoA dehydratase: maoC (TT_C0339).
(2S)-Ethylmalonyl-CoA <=> (2R)-Ethylmalonyl-CoA (R09979, EC 5.1.99.1). Catalysed by methylmalonyl-CoA/ethylmalonyl-CoA epimerase: coA.
Glyoxylate + L-Glutamate => 2-Oxoglutarate + Glycine. Glycine + 2-Oxoglutarate <=> Glyoxylate + L-Glutamate (R00372, EC 2.6.1.44). Catalysed by alanine-glyoxylate transaminase / serine-glyoxylate transaminase / serine-pyruvate transaminase: TT_C1813.
Glyoxylate => Glycine. L-Alanine + Glyoxylate <=> Pyruvate + Glycine (R00369, EC 2.6.1.44). Catalysed by alanine-glyoxylate transaminase / serine-glyoxylate transaminase / serine-pyruvate transaminase: TT_C1813.
(S)-Malate <=> Pyruvate. (S)-Malate + NAD+ <=> Pyruvate + CO2 + NADH + H+ (R00214, EC 1.1.1.38). Catalysed by malate dehydrogenase (oxaloacetate-decarboxylating): TT_C0144.
Acetate => Acetyl-CoA. ATP + Acetate + CoA <=> AMP + Diphosphate + Acetyl-CoA (R00235, EC 6.2.1.1). Catalysed by acetyl-CoA synthetase: TT_C0884, TT_C0885, TT_C0886, TT_C0919.
Formate + Tetrahydrofolate => 10-Formyltetrahydrofolate. Tetrahydrofolate + Formate + ATP <=> ADP + Orthophosphate + 10-Formyltetrahydrofolate (R00943, EC 6.3.4.3). Catalysed by formate--tetrahydrofolate ligase: TT_C1707.
10-Formyltetrahydrofolate => 5,10-Methenyltetrahydrofolate. 5,10-Methenyltetrahydrofolate + H2O <=> 10-Formyltetrahydrofolate + H+ (R01655, EC 3.5.4.9). Catalysed by methylenetetrahydrofolate dehydrogenase (NADP+) / methenyltetrahydrofolate cyclohydrolase: TT_C0755.
5,10-Methenyltetrahydrofolate => 5,10-Methylenetetrahydrofolate. 5,10-Methylenetetrahydrofolate + NADP+ <=> 5,10-Methenyltetrahydrofolate + NADPH (R01220, EC 1.5.1.5). Catalysed by methylenetetrahydrofolate dehydrogenase (NADP+) / methenyltetrahydrofolate cyclohydrolase: TT_C0755.
5,10-Methylenetetrahydrofolate => 5-Methyltetrahydrofolate. 5-Methyltetrahydrofolate + NAD+ <=> 5,10-Methylenetetrahydrofolate + NADH + H+ (R07168, EC 1.5.1.54). Catalysed by methylenetetrahydrofolate reductase (NADH): TT_C1656.
Propanoyl-CoA => Propenoyl-CoA. Electron-transferring flavoprotein + Propanoyl-CoA <=> Reduced electron-transferring flavoprotein + Propenoyl-CoA (R04432, EC 1.3.8.1). Catalysed by butyryl-CoA dehydrogenase: TT_C0238.
Oxaloacetate => Phosphoenolpyruvate. ATP + Oxaloacetate <=> ADP + Phosphoenolpyruvate + CO2 (R00341, EC 4.1.1.49). Catalysed by phosphoenolpyruvate carboxykinase (ATP): TT_C1709.
O-Acetyl-L-serine + Hydrogen sulfide => L-Cysteine. O-Acetyl-L-serine + Hydrogen sulfide <=> L-Cysteine + Acetate (R00897, EC 2.5.1.47). Catalysed by cysteine synthase: TT_C1636.
D-Ribose 5-phosphate <=> 5-Phospho-alpha-D-ribose 1-diphosphate. ATP + D-Ribose 5-phosphate <=> AMP + 5-Phospho-alpha-D-ribose 1-diphosphate (R01049, EC 2.7.6.1). Catalysed by ribose-phosphate pyrophosphokinase: TT_C1184, TT_C1274.
2-Oxoglutarate <=> L-Glutamate. L-Glutamate + NADP+ + H2O <=> 2-Oxoglutarate + Ammonia + NADPH + H+ (R00248, EC 1.4.1.3). Catalysed by glutamate dehydrogenase (NAD(P)+): TT_C1211, TT_C1212.
(Z)-But-2-ene-1,2,3-tricarboxylate <=> (2S,3R)-3-Hydroxybutane-1,2,3-tricarboxylate. (2S,3R)-3-Hydroxybutane-1,2,3-tricarboxylate <=> (Z)-But-2-ene-1,2,3-tricarboxylate + H2O (R04425, EC 4.2.1.99). Catalysed by aconitate hydratase A / 2-methylisocitrate dehydratase: TT_C0374.
D-Glyceraldehyde => D-Glycerate. D-Glyceraldehyde + H2O + Oxidized ferredoxin <=> D-Glycerate + H+ + Reduced ferredoxin (R08571, EC 1.2.7.5). Catalysed by aldehyde:ferredoxin oxidoreductase: TT_C0012, TT_C1834, TT_P0122.
Pyruvate => Acetyl-CoA. Pyruvate + CoA + NAD+ <=> Acetyl-CoA + CO2 + NADH + H+ (R00209, EC 1.2.1.104). Catalysed by pyruvate dehydrogenase E1 component subunit alpha: TT_C0569; pyruvate dehydrogenase E1 component subunit beta: TT_C0568; pyruvate dehydrogenase E1 component: TT_C1801; dihydrolipoyl dehydrogenase: TT_C1700, TT_C1753; pyruvate dehydrogenase E2 component (dihydrolipoyllysine-residue acetyltransferase): TT_C1802.
4-Hydroxybutanoic acid <=> 4-Hydroxybutyryl-CoA. 4-Hydroxybutanoic acid + Acetyl-CoA <=> 4-Hydroxybutyryl-CoA + Acetate (R05336, EC 2.8.3.-). Catalysed by 4-hydroxybutyrate CoA-transferase: TT_C1083.
Butanoyl-CoA => Crotonoyl-CoA. Butanoyl-CoA + FAD <=> FADH2 + Crotonoyl-CoA (R01175, EC 1.3.8.1). Catalysed by butyryl-CoA dehydrogenase: TT_C0238.
(S)-3-Hydroxybutanoyl-CoA <=> Acetoacetyl-CoA. (S)-3-Hydroxybutanoyl-CoA + NADP+ <=> Acetoacetyl-CoA + NADPH + H+ (R01976, EC 1.1.1.157). Catalysed by 3-hydroxybutyryl-CoA dehydrogenase: TT_C0898.
2-Oxoglutarate => Succinyl-CoA. 2-Oxoglutarate + CoA + NAD+ <=> Succinyl-CoA + CO2 + NADH + H+ (R08549, EC 1.2.1.105). Catalysed by 2-oxoglutarate dehydrogenase E1 component: TT_C1698; dihydrolipoyl dehydrogenase: TT_C1700, TT_C1753; 2-oxoglutarate dehydrogenase E2 component (dihydrolipoamide succinyltransferase): TT_C1699.
alpha-D-Glucose 6-phosphate <=> beta-D-Fructose 6-phosphate (R02740, EC 5.3.1.9). Catalysed by glucose-6-phosphate isomerase: TT_C1710.
L-Serine => Ammonia + Pyruvate. L-Serine <=> Pyruvate + Ammonia (R00220, EC 4.3.1.17, 4.3.1.19). Catalysed by L-serine dehydratase: TT_C0387, TT_C0667; threonine dehydratase: TT_C1708.

Modules complete in this genome:
Citrate cycle, first carbon oxidation, oxaloacetate => 2-oxoglutarate (M00010)
Citrate cycle, second carbon oxidation, 2-oxoglutarate => oxaloacetate (M00011)
Glyoxylate cycle (M00012)
Glycolysis, core module involving three-carbon compounds (M00002)
PRPP biosynthesis, ribose-5P => PRPP (M00005)
Glycolysis (Embden-Meyerhof pathway), glucose => pyruvate (M00001)
Pentose phosphate pathway, non-oxidative phase, fructose-6P => ribose-5P (M00007)
Citrate cycle (TCA cycle, Krebs cycle) (M00009)
Glycine cleavage system (M00621)
CAM (Crassulacean acid metabolism), dark (M00168)
Pyruvate oxidation, pyruvate => acetyl-CoA (M00307)
